One subsystem of Enterobacter-Hormaechei (paromita98/RECONSTRUCTION-OF-GENOME-SCALE-METABOLIC-MODEL), a genome-scale metabolic model of Enterobacter hormaechei: 69 reactions and 11 genes.

1. Trehalose-6-phosphate phosphohydrolase, EC 3.1.3.12
   H2O + Trehalose 6-phosphate -> Phosphate + TRHL  (cytosol)

2. Dodecanoyl-[acyl-carrier protein]:malonyl-CoA C-acyltransferase(decarboxylating, oxoacyl- and enoyl-reducing), EC 1.3.1.9
   H+ + NADH + (2E)-Dodecenoyl-[acp] -> NAD + Dodecanoyl-ACP  (cytosol)
   Genes: NZ_CP035385_1_2596320_2597096 or NZ_CP035385_1_2785004_2783322

3. dodecanoyl-[acyl-carrier-protein]:malonyl-[acyl-carrier-protein] C-acyltransferase (decarboxylating), EC 2.3.1.179, 2.3.1.41
   H+ + Dodecanoyl-ACP + Malonyl-acyl-carrierprotein- -> CO2 + 3-oxotetradecanoyl-acp + ACP  (cytosol)
   Genes: NZ_CP035385_1_1709717_1710667 or NZ_CP035385_1_1712845_1714083 or NZ_CP035385_1_2785004_2783322 or NZ_CP035385_1_3328157_3326952 or NZ_CP035385_1_4512008_4513222

4. (3R)-3-Hydroxytetradecanoyl-[acyl-carrier-protein]:NADP+ oxidoreductase, EC 1.1.1.100
   NADP + HMA <-> H+ + NADPH + 3-oxotetradecanoyl-acp  (cytosol)
   Genes: NZ_CP035385_1_1711628_1712359 or NZ_CP035385_1_2785004_2783322

5. acetyl-CoA:[acyl-carrier-protein] S-acetyltransferase, EC 2.3.1.180
   Acetyl-CoA + ACP <-> CoA + Acetyl-ACP  (cytosol)
   Genes: NZ_CP035385_1_1199557_1203021

6. Acyl-[acyl-carrier-protein]:malonyl-[acyl-carrier-protein] C-acyltransferase (decarboxylating), EC 2.3.1.179, 2.3.1.41
   H+ + Malonyl-acyl-carrierprotein- + Acetyl-ACP -> CO2 + Acetoacetyl-ACP + ACP  (cytosol)
   Genes: NZ_CP035385_1_1709717_1710667 or NZ_CP035385_1_1712845_1714083 or NZ_CP035385_1_2785004_2783322 or NZ_CP035385_1_3328157_3326952 or NZ_CP035385_1_4512008_4513222

7. (3R)-3-Hydroxybutanoyl-[acyl-carrier protein]:NADP+ oxidoreductase, EC 1.1.1.100
   NADP + (R)-3-Hydroxybutanoyl-[acyl-carrier protein] <-> H+ + NADPH + Acetoacetyl-ACP  (cytosol)
   Genes: NZ_CP035385_1_1711628_1712359 or NZ_CP035385_1_2785004_2783322

8. Malonyl-CoA:[acyl-carrier-protein] S-malonyltransferase, EC 2.3.1.86
   Malonyl-CoA + ACP -> CoA + Malonyl-acyl-carrierprotein-  (cytosol)
   Genes: NZ_CP035385_1_2785004_2783322

9. Octanoyl-[acyl-carrier protein]:malonyl-[acyl-carrier-protein] C-acyltransferase (decarboxylating), EC 2.3.1.179, 2.3.1.41
   H+ + Octanoyl-ACP + Malonyl-acyl-carrierprotein- -> CO2 + 3-oxodecanoyl-acp + ACP  (cytosol)
   Genes: NZ_CP035385_1_1709717_1710667 or NZ_CP035385_1_1712845_1714083 or NZ_CP035385_1_2785004_2783322 or NZ_CP035385_1_3328157_3326952 or NZ_CP035385_1_4512008_4513222

10. (3R)-3-Hydroxydecanoyl-[acyl-carrier-protein]:NADP+ oxidoreductase, EC 1.1.1.100
   H+ + NADPH + 3-oxodecanoyl-acp -> NADP + (R)-3-Hydroxydecanoyl-[acyl-carrier protein]  (cytosol)
   Genes: NZ_CP035385_1_1711628_1712359 or NZ_CP035385_1_2785004_2783322

11. (3R)-3-Hydroxybutanoyl-[acyl-carrier-protein] hydro-lyase, EC 4.2.1.59, 4.2.1.58, 4.2.1.60, 4.2.1.61
   (R)-3-Hydroxydecanoyl-[acyl-carrier protein] <-> H2O + (2E)-Decenoyl-[acp]  (cytosol)
   Genes: NZ_CP035385_1_1605070_1604555 or NZ_CP035385_1_2785004_2783322 or NZ_CP035385_1_828106_828558

12. Decanoyl-[acyl-carrier protein]:malonyl-CoA C-acyltransferase(decarboxylating, oxoacyl- and enoyl-reducing), EC 1.3.1.9
   H+ + NADH + (2E)-Decenoyl-[acp] -> NAD + Decanoyl-ACP  (cytosol)
   Genes: NZ_CP035385_1_2596320_2597096 or NZ_CP035385_1_2785004_2783322

13. Decanoyl-[acyl-carrier protein]:malonyl-[acyl-carrier-protein] C-acyltransferase (decarboxylating), EC 2.3.1.179, 2.3.1.41
   H+ + Decanoyl-ACP + Malonyl-acyl-carrierprotein- -> CO2 + 3-oxododecanoyl-acp + ACP  (cytosol)
   Genes: NZ_CP035385_1_1709717_1710667 or NZ_CP035385_1_1712845_1714083 or NZ_CP035385_1_2785004_2783322 or NZ_CP035385_1_3328157_3326952 or NZ_CP035385_1_4512008_4513222

14. (3R)-3-Hydroxydodecanoyl-[acyl-carrier-protein]:NADP+ oxidoreductase, EC 1.1.1.100
   NADP + D-3-Hydroxydodecanoyl-[acp] <-> H+ + NADPH + 3-oxododecanoyl-acp  (cytosol)
   Genes: NZ_CP035385_1_1711628_1712359 or NZ_CP035385_1_2785004_2783322

15. Tetradecanoyl-[acyl-carrier protein]:malonyl-[acyl-carrier-protein] C-acyltransferase (decarboxylating), EC 2.3.1.179, 2.3.1.41
   H+ + Myristoyl-ACP + Malonyl-acyl-carrierprotein- -> CO2 + 3-oxohexadecanoyl-acp + ACP  (cytosol)
   Genes: NZ_CP035385_1_1709717_1710667 or NZ_CP035385_1_1712845_1714083 or NZ_CP035385_1_2785004_2783322 or NZ_CP035385_1_3328157_3326952 or NZ_CP035385_1_4512008_4513222

16. (3R)-3-Hydroxypalmitoyl-[acyl-carrier-protein]:NADP+ oxidoreductase, EC 1.1.1.100
   NADP + R-3-hydroxypalmitoyl-acyl-carrierprotein- <-> H+ + NADPH + 3-oxohexadecanoyl-acp  (cytosol)
   Genes: NZ_CP035385_1_1711628_1712359 or NZ_CP035385_1_2785004_2783322

17. butyryl-[acyl-carrier protein]:malonyl-[acyl-carrier-protein] C-acyltransferase (decarboxylating), EC 2.3.1.179, 2.3.1.41
   H+ + Butyryl-ACP + Malonyl-acyl-carrierprotein- -> CO2 + 3-Oxohexanoyl-[acp] + ACP  (cytosol)
   Genes: NZ_CP035385_1_1709717_1710667 or NZ_CP035385_1_1712845_1714083 or NZ_CP035385_1_2785004_2783322 or NZ_CP035385_1_3328157_3326952 or NZ_CP035385_1_4512008_4513222

18. (3R)-3-Hydroxyhexanoyl-[acyl-carrier-protein]:NADP+ oxidoreductase, EC 1.1.1.100
   NADP + D-3-Hydroxyhexanoyl-[acp] <-> H+ + NADPH + 3-Oxohexanoyl-[acp]  (cytosol)
   Genes: NZ_CP035385_1_1711628_1712359 or NZ_CP035385_1_2785004_2783322

19. hexanoyl-[acyl-carrier protein]:malonyl-[acyl-carrier-protein] C-acyltransferase (decarboxylating), EC 2.3.1.179, 2.3.1.41
   H+ + Hexanoyl-ACP + Malonyl-acyl-carrierprotein- -> CO2 + 3-oxooctanoyl-acp + ACP  (cytosol)
   Genes: NZ_CP035385_1_1709717_1710667 or NZ_CP035385_1_1712845_1714083 or NZ_CP035385_1_2785004_2783322 or NZ_CP035385_1_3328157_3326952 or NZ_CP035385_1_4512008_4513222

20. (3R)-3-Hydroxyoctanoyl-[acyl-carrier-protein]:NADP+ oxidoreductase, EC 1.1.1.100
   NADP + (R)-3-Hydroxyoctanoyl-[acyl-carrier protein] <-> H+ + NADPH + 3-oxooctanoyl-acp  (cytosol)
   Genes: NZ_CP035385_1_1711628_1712359 or NZ_CP035385_1_2785004_2783322

21. 3-oxoacyl-[acyl-carrier-protein] synthase (n-C12:1), EC 2.3.1.179, 2.3.1.41
   H+ + Malonyl-acyl-carrierprotein- + cis-dec-3-enoyl-[acyl-carrier protein] -> CO2 + ACP + 3-oxo-cis-dodec-5-enoyl-[acyl-carrier protein]  (cytosol)
   Genes: NZ_CP035385_1_1712845_1714083 or NZ_CP035385_1_3328157_3326952 or NZ_CP035385_1_4512008_4513222

22. 3-oxoacyl-[acyl-carrier-protein] reductase (n-C12:1), EC 1.1.1.100
   H+ + NADPH + 3-oxo-cis-dodec-5-enoyl-[acyl-carrier protein] <-> NADP + (R)-3-hydroxy-cis-dodec-5-enoyl-[acyl-carrier protein]  (cytosol)
   Genes: NZ_CP035385_1_1711628_1712359

23. 3-hydroxyacyl-[acyl-carrier-protein] dehydratase (n-C12:1), EC 4.2.1.59, 4.2.1.58, 4.2.1.60, 4.2.1.61
   (R)-3-hydroxy-cis-dodec-5-enoyl-[acyl-carrier protein] -> H2O + trans-3-cis-5-dodecenoyl-[acyl-carrier protein]  (cytosol)
   Genes: NZ_CP035385_1_1605070_1604555 or NZ_CP035385_1_828106_828558

24. enoyl-[acyl-carrier-protein] reductase (NADH) (n-C12:1), EC 1.3.1.9
   H+ + NADH + trans-3-cis-5-dodecenoyl-[acyl-carrier protein] <-> NAD + cis-dodec-5-enoyl-[acyl-carrier protein]  (cytosol)
   Genes: NZ_CP035385_1_2596320_2597096

25. 3-oxoacyl-[acyl-carrier-protein] synthase (n-C14:1), EC 2.3.1.179, 2.3.1.41
   H+ + Malonyl-acyl-carrierprotein- + cis-dodec-5-enoyl-[acyl-carrier protein] -> CO2 + ACP + 3-oxo-cis-myristol-7-eoyl-[acyl-carrier protein]  (cytosol)
   Genes: NZ_CP035385_1_1712845_1714083 or NZ_CP035385_1_3328157_3326952 or NZ_CP035385_1_4512008_4513222

26. 3-oxoacyl-[acyl-carrier-protein] reductase (n-C14:1), EC 1.1.1.100
   H+ + NADPH + 3-oxo-cis-myristol-7-eoyl-[acyl-carrier protein] <-> NADP + (R)-3-hydroxy-cis-myristol-7-eoyl-[acyl-carrier protein]  (cytosol)
   Genes: NZ_CP035385_1_1711628_1712359

27. 3-hydroxyacyl-[acyl-carrier-protein] dehydratase (n-C14:1), EC 4.2.1.59, 4.2.1.58, 4.2.1.60, 4.2.1.61
   (R)-3-hydroxy-cis-myristol-7-eoyl-[acyl-carrier protein] -> H2O + trans-3-cis-7-myristoleoyl-[acyl-carrier protein]  (cytosol)
   Genes: NZ_CP035385_1_1605070_1604555 or NZ_CP035385_1_828106_828558

28. enoyl-[acyl-carrier-protein] reductase (NADH) (n-C14:1), EC 1.3.1.9
   H+ + NADH + trans-3-cis-7-myristoleoyl-[acyl-carrier protein] <-> NAD + Tetradecenoyl-ACP  (cytosol)
   Genes: NZ_CP035385_1_2596320_2597096

29. 3-oxoacyl-[acyl-carrier-protein] synthase (n-C16:1), EC 2.3.1.179, 2.3.1.41
   H+ + Malonyl-acyl-carrierprotein- + Tetradecenoyl-ACP -> CO2 + ACP + 3-oxo-cis-palm-9-eoyl-[acyl-carrier protein]  (cytosol)
   Genes: NZ_CP035385_1_1712845_1714083 or NZ_CP035385_1_3328157_3326952 or NZ_CP035385_1_4512008_4513222

30. 3-oxoacyl-[acyl-carrier-protein] reductase (n-C16:1), EC 1.1.1.100
   H+ + NADPH + 3-oxo-cis-palm-9-eoyl-[acyl-carrier protein] <-> NADP + (R)-3-hydroxy-cis-palm-9-eoyl-[acyl-carrier protein]  (cytosol)
   Genes: NZ_CP035385_1_1711628_1712359

31. 3-hydroxyacyl-[acyl-carrier-protein] dehydratase (n-C16:1), EC 4.2.1.59, 4.2.1.58, 4.2.1.60, 4.2.1.61
   (R)-3-hydroxy-cis-palm-9-eoyl-[acyl-carrier protein] -> H2O + trans-3-cis-9-palmitoleoyl-[acyl-carrier protein]  (cytosol)
   Genes: NZ_CP035385_1_1605070_1604555 or NZ_CP035385_1_828106_828558

32. enoyl-[acyl-carrier-protein] reductase (NADH) (n-C16:1), EC 1.3.1.9
   H+ + NADH + trans-3-cis-9-palmitoleoyl-[acyl-carrier protein] <-> NAD + Hexadecenoyl-ACP  (cytosol)
   Genes: NZ_CP035385_1_2596320_2597096

33. 3-oxoacyl-[acyl-carrier-protein] synthase (n-C18:1), EC 2.3.1.179, 2.3.1.41
   H+ + Malonyl-acyl-carrierprotein- + Hexadecenoyl-ACP -> CO2 + ACP + 3-oxo-cis-vacc-11-enoyl-[acyl-carrier protein]  (cytosol)
   Genes: NZ_CP035385_1_1712845_1714083 or NZ_CP035385_1_3328157_3326952 or NZ_CP035385_1_4512008_4513222

34. 3-oxoacyl-[acyl-carrier-protein] reductase (n-C18:1), EC 1.1.1.100
   H+ + NADPH + 3-oxo-cis-vacc-11-enoyl-[acyl-carrier protein] <-> NADP + (R)-3-hydroxy-cis-vacc-11-enoyl-[acyl-carrier protein]  (cytosol)
   Genes: NZ_CP035385_1_1711628_1712359

35. 3-hydroxyacyl-[acyl-carrier-protein] dehydratase (n-C18:1), EC 4.2.1.59, 4.2.1.58, 4.2.1.60, 4.2.1.61
   (R)-3-hydroxy-cis-vacc-11-enoyl-[acyl-carrier protein] -> H2O + trans-3-cis-11-vacceoyl-[acyl-carrier protein]  (cytosol)
   Genes: NZ_CP035385_1_1605070_1604555 or NZ_CP035385_1_828106_828558

36. enoyl-[acyl-carrier-protein] reductase (NADH) (n-C18:1), EC 1.3.1.9
   H+ + NADH + trans-3-cis-11-vacceoyl-[acyl-carrier protein] <-> NAD + Octadecenoyl-ACP  (cytosol)
   Genes: NZ_CP035385_1_2596320_2597096

37. 3-oxoacyl-[acyl-carrier-protein] synthase (n-C18:0), EC 2.3.1.179, 2.3.1.41
   H+ + Malonyl-acyl-carrierprotein- + Palmitoyl-ACP -> CO2 + ACP + 3-Oxooctadecanoyl-[acyl-carrier protein]  (cytosol)
   Genes: NZ_CP035385_1_1712845_1714083 or NZ_CP035385_1_3328157_3326952 or NZ_CP035385_1_4512008_4513222

38. 3-oxoacyl-[acyl-carrier-protein] reductase (n-C18:0), EC 1.1.1.100
   H+ + NADPH + 3-Oxooctadecanoyl-[acyl-carrier protein] <-> NADP + R-3-Hydroxyoctadecanoyl-acyl-carrierprotein-  (cytosol)
   Genes: NZ_CP035385_1_1711628_1712359

39. 3-hydroxyacyl-[acyl-carrier-protein] dehydratase (n-C18:0), EC 4.2.1.59, 4.2.1.58, 4.2.1.60, 4.2.1.61
   R-3-Hydroxyoctadecanoyl-acyl-carrierprotein- -> H2O + trans-octadec-2-enoyl-[acyl-carrier protein]  (cytosol)
   Genes: NZ_CP035385_1_1605070_1604555 or NZ_CP035385_1_828106_828558

40. b-ketoacyl synthetase (Iso-C14:0), EC 2.3.1.179, 2.3.1.41
   12 H+ + 8 NADPH + 4 Malonyl-acyl-carrierprotein- + Iso-C6:0 ACP -> 4 H2O + 4 CO2 + 8 NADP + 4 ACP + Iso-C14:0 ACP  (cytosol)
   Genes: NZ_CP035385_1_1712845_1714083 or NZ_CP035385_1_3328157_3326952 or NZ_CP035385_1_4512008_4513222

41. b-ketoacyl synthetase (Iso-C15:0), EC 2.3.1.179, 2.3.1.41
   12 H+ + 8 NADPH + 4 Malonyl-acyl-carrierprotein- + Iso-C7:0 ACP -> 4 H2O + 4 CO2 + 8 NADP + 4 ACP + iso-C15:0 ACP  (cytosol)
   Genes: NZ_CP035385_1_1712845_1714083 or NZ_CP035385_1_3328157_3326952 or NZ_CP035385_1_4512008_4513222

42. b-ketoacyl synthetase (C15:0), EC 2.3.1.179, 2.3.1.41
   15 H+ + 10 NADPH + 5 Malonyl-acyl-carrierprotein- + Fatty Acid (n-C5:0 ACP) -> 5 H2O + 5 CO2 + 10 NADP + 5 ACP + pentadecanoyl-ACP (n-C15:0ACP)  (cytosol)
   Genes: NZ_CP035385_1_1712845_1714083 or NZ_CP035385_1_3328157_3326952 or NZ_CP035385_1_4512008_4513222

43. b-ketoacyl synthetase (Iso-C16:0), EC 2.3.1.179, 2.3.1.41
   15 H+ + 10 NADPH + 5 Malonyl-acyl-carrierprotein- + Iso-C6:0 ACP -> 5 H2O + 5 CO2 + 10 NADP + 5 ACP + Iso-C16:0 ACP  (cytosol)
   Genes: NZ_CP035385_1_1712845_1714083 or NZ_CP035385_1_3328157_3326952 or NZ_CP035385_1_4512008_4513222

44. b-ketoacyl synthetase (C17:0), EC 2.3.1.179, 2.3.1.41
   18 H+ + 12 NADPH + 6 Malonyl-acyl-carrierprotein- + Fatty Acid (n-C5:0 ACP) -> 6 H2O + 6 CO2 + 12 NADP + 6 ACP + heptadecanoyl-ACP (n-C17:0ACP)  (cytosol)
   Genes: NZ_CP035385_1_1712845_1714083 or NZ_CP035385_1_3328157_3326952 or NZ_CP035385_1_4512008_4513222

45. (3R)-3-Hydroxybutanoyl-[acyl-carrier-protein] hydro-lyase, EC 4.2.1.59, 4.2.1.58, 4.2.1.60, 4.2.1.61
   (R)-3-Hydroxybutanoyl-[acyl-carrier protein] -> H2O + But-2-enoyl-[acyl-carrier protein]  (cytosol)
   Genes: NZ_CP035385_1_1605070_1604555 or NZ_CP035385_1_828106_828558

46. Butyryl-[acyl-carrier protein]:malonyl-CoA C-acyltransferase(decarboxylating, oxoacyl- and enoyl-reducing), EC 1.3.1.9
   H+ + NADH + But-2-enoyl-[acyl-carrier protein] -> NAD + Butyryl-ACP  (cytosol)
   Genes: NZ_CP035385_1_2596320_2597096 or NZ_CP035385_1_2785004_2783322

47. 3-hydroxyacyl-[acyl-carrier-protein] dehydratase (n-C4:0), EC 4.2.1.59, 4.2.1.58, 4.2.1.60, 4.2.1.61
   (R)-3-Hydroxyacyl-[acyl-carrier protein] <-> H2O + But-2-enoyl-[acyl-carrier protein]  (cytosol)
   Genes: NZ_CP035385_1_1605070_1604555 or NZ_CP035385_1_828106_828558

48. (3R)-3-Hydroxybutanoyl-[acyl-carrier-protein] hydro-lyase, EC 4.2.1.59, 4.2.1.58, 4.2.1.60, 4.2.1.61
   D-3-Hydroxyhexanoyl-[acp] <-> H2O + (2E)-Hexenoyl-[acp]  (cytosol)
   Genes: NZ_CP035385_1_1605070_1604555 or NZ_CP035385_1_2785004_2783322 or NZ_CP035385_1_828106_828558

49. Hexanoyl-[acyl-carrier protein]:malonyl-CoA C-acyltransferase(decarboxylating, oxoacyl- and enoyl-reducing), EC 1.3.1.9
   H+ + NADH + (2E)-Hexenoyl-[acp] -> NAD + Hexanoyl-ACP  (cytosol)
   Genes: NZ_CP035385_1_2596320_2597096 or NZ_CP035385_1_2785004_2783322

50. (3R)-3-Hydroxypalmitoyl-[acyl-carrier-protein] hydro-lyase, EC 4.2.1.59, 4.2.1.58, 4.2.1.60, 4.2.1.61
   R-3-hydroxypalmitoyl-acyl-carrierprotein- <-> H2O + (2E)-Hexadecenoyl-[acp]  (cytosol)
   Genes: NZ_CP035385_1_1605070_1604555 or NZ_CP035385_1_2785004_2783322 or NZ_CP035385_1_828106_828558

51. Hexadecanoyl-[acyl-carrier protein]:malonyl-CoA C-acyltransferase(decarboxylating, oxoacyl- and enoyl-reducing), EC 1.3.1.9
   H+ + NADH + (2E)-Hexadecenoyl-[acp] -> NAD + hexadecanoyl-acp  (cytosol)
   Genes: NZ_CP035385_1_2596320_2597096 or NZ_CP035385_1_2785004_2783322

52. trans hexadecenoyl-[acp] reductase, EC 1.3.1.9
   H+ + NADH + (2E)-Hexadecenoyl-[acp] -> NAD + Palmitoyl-ACP  (cytosol)
   Genes: NZ_CP035385_1_2596320_2597096

53. (3R)-3-Hydroxybutanoyl-[acyl-carrier-protein] hydro-lyase, EC 4.2.1.59, 4.2.1.58, 4.2.1.60, 4.2.1.61
   (R)-3-Hydroxyoctanoyl-[acyl-carrier protein] -> H2O + (2E)-Octenoyl-[acp]  (cytosol)
   Genes: NZ_CP035385_1_1605070_1604555 or NZ_CP035385_1_2785004_2783322 or NZ_CP035385_1_828106_828558

54. Octanoyl-[acyl-carrier protein]:malonyl-CoA C-acyltransferase(decarboxylating, oxoacyl- and enoyl-reducing), EC 1.3.1.9
   H+ + NADH + (2E)-Octenoyl-[acp] -> NAD + Octanoyl-ACP  (cytosol)
   Genes: NZ_CP035385_1_2596320_2597096 or NZ_CP035385_1_2785004_2783322

55. (3R)-3-Hydroxypalmitoyl-[acyl-carrier-protein] hydro-lyase, EC 4.2.1.59, 4.2.1.58, 4.2.1.60, 4.2.1.61
   HMA <-> H2O + (2E)-Tetradecenoyl-[acp]  (cytosol)
   Genes: NZ_CP035385_1_1605070_1604555 or NZ_CP035385_1_2785004_2783322 or NZ_CP035385_1_828106_828558

56. Tetradecanoyl-[acyl-carrier protein]:malonyl-CoA C-acyltransferase(decarboxylating, oxoacyl- and enoyl-reducing), EC 1.3.1.9
   H+ + NADH + (2E)-Tetradecenoyl-[acp] -> NAD + Myristoyl-ACP  (cytosol)
   Genes: NZ_CP035385_1_2596320_2597096 or NZ_CP035385_1_2785004_2783322

57. acyl-[acyl-carrier-protein]:NAD+ oxidoreductase, EC 1.3.1.9
   H+ + NADH + trans-2,3-Dehydroacyl-[acyl-carrier protein] -> NAD + Acyl-[acyl-carrier protein]  (cytosol)
   Genes: NZ_CP035385_1_2596320_2597096

58. S-Adenosyl-L-methionine:unsaturated-phospholipid methyltransferase (cyclizing), EC 2.1.1.79
   S-Adenosyl-L-methionine + Phospholipid olefinic fatty acid -> H+ + S-Adenosyl-homocysteine + Phospholipid cyclopropane fatty acid  (cytosol)
   Genes: NZ_CP035385_1_2014561_2013416

59. (3R)-3-Hydroxypalmitoyl-[acyl-carrier protein] hydro-lyase, EC 4.2.1.59, 4.2.1.58, 4.2.1.60, 4.2.1.61
   R-3-hydroxypalmitoyl-acyl-carrierprotein- <-> H2O + 2-Hexadecenoyl-[acyl-carrier protein]  (cytosol)
   Genes: NZ_CP035385_1_1605070_1604555 or NZ_CP035385_1_828106_828558

60. rxn07579, EC 1.3.1.9
   H+ + NADH + (2E)-Octadecenoyl-[acp] -> NAD + Stearoyl-[acyl-carrier protein]  (cytosol)
   Genes: NZ_CP035385_1_2596320_2597096

61. cyclopropane fatty acid synthase (Phosphatidylethanolamine, n-C16:0), EC 2.1.1.79
   2 S-Adenosyl-L-methionine + phosphatidylethanolamine dihexadec-9enoyl -> 3 H+ + 2 S-Adenosyl-homocysteine + cyclopropane phosphatidylethanolamine dihexadec-9,10-cyclo-anoyl  (cytosol)
   Genes: NZ_CP035385_1_2014561_2013416

62. cyclopropane fatty acid synthase (Phosphatidylglycerol, n-C16:0), EC 2.1.1.79
   2 S-Adenosyl-L-methionine + Phosphatidylglycerol dihexadec-9-enoyl -> 2 H+ + 2 S-Adenosyl-homocysteine + cyclopropane phosphatidylglycerol dihexadec-9,10-cyclo-anoyl  (cytosol)
   Genes: NZ_CP035385_1_2014561_2013416

63. cyclopropane fatty acid synthase (Phosphatidylethanolamine, n-C18:0), EC 2.1.1.79
   2 S-Adenosyl-L-methionine + phosphatidylethanolamine dioctadec-11-enoyl -> 3 H+ + 2 S-Adenosyl-homocysteine + cyclopropane phosphatidylethanolamine dioctadec-11,12-cyclo-anoyl  (cytosol)
   Genes: NZ_CP035385_1_2014561_2013416

64. cyclopropane fatty acid synthase (Phosphatidylglycerol, n-C18:0), EC 2.1.1.79
   2 S-Adenosyl-L-methionine + Phosphatidylglycerol dioctadec-11-enoyl -> 2 H+ + 2 S-Adenosyl-homocysteine + cyclopropane phosphatidylglycerol dioctadec-11,12-cyclo-anoyl  (cytosol)
   Genes: NZ_CP035385_1_2014561_2013416

65. 6-O-mycolyl-trehalose-6-phosphatase, EC 3.1.3.12
   H2O + 6-O-mycolyl-trehalose-6-phosphate-c0 -> Phosphate + alpha,alpha'-Trehalose 6-mycolate  (cytosol)

66. 6-O-cis-methoxy-mycolyl-trehalose-6-phosphatase, EC 3.1.3.12
   H2O + 6-O-cis-methoxy-mycolyl-trehalose 6-phosphate -> Phosphate + trehalose-cis-methoxy-mono-mycolate  (cytosol)

67. 6-O-trans-methoxy-mycolyl-trehalose-6-phosphatase, EC 3.1.3.12
   H2O + 6-O-trans-methoxy-mycolyl-trehalose 6-phosphate -> Phosphate + trehalose-trans-methoxy-mono-mycolate  (cytosol)

68. 6-O-cis-keto-mycolyl-trehalose-6-phosphatase, EC 3.1.3.12
   H2O + 6-O-cis-keto-mycolyl-trehalose 6-phosphate -> Phosphate + trehalose-cis-keto-mono-mycolate  (cytosol)

69. 6-O-trans-keto-mycolyl-trehalose-6-phosphatase, EC 3.1.3.12
   H2O + 6-O-trans-keto-mycolyl-trehalose 6-phosphate -> Phosphate + trehalose-trans-keto-mono-mycolate  (cytosol)

Genes: NZ_CP035385_1_2596320_2597096, NZ_CP035385_1_2785004_2783322, NZ_CP035385_1_1605070_1604555, NZ_CP035385_1_828106_828558, NZ_CP035385_1_1711628_1712359, NZ_CP035385_1_1709717_1710667, NZ_CP035385_1_1712845_1714083, NZ_CP035385_1_3328157_3326952, NZ_CP035385_1_4512008_4513222, NZ_CP035385_1_1199557_1203021, NZ_CP035385_1_2014561_2013416

Subsystem: mycolate biosynthesis